One subsystem of Lactobacillus taiwanensis strain 609q (Tjmoutinho/Lactobacillus), a genome-scale metabolic model of Lactobacillus taiwanensis: 14 reactions and 13 genes.
The model file names no subsystems; reactions are grouped by the subsystem or pathway that their identifiers have in BiGG, VMH, KEGG or MetaCyc, so a group may be only a fragment of its pathway.

reaction | equation | compartment | EC | gene rule | PMID
ATP:D-ribose 5-phosphotransferase | ATP + D-Ribose <-> ADP + H+ + ribose-5-phosphate | cytosol | 2.7.1.15 | 508451_._5_._peg_._1911 | -
ATP:D-ribose-5-phosphate diphosphotransferase | ATP + ribose-5-phosphate <-> AMP + H+ + PRPP | cytosol | 2.7.6.1 | 508451_._5_._peg_._1418 or 508451_._5_._peg_._887 | -
D-Ribose 1,5-phosphomutase | Ribose 1-phosphate <-> ribose-5-phosphate | cytosol | 5.4.2.2, 5.4.2.7 | 508451_._5_._peg_._1413 | -
ATP:2-dehydro-3-deoxy-D-gluconate 6-phosphotransferase | ATP + 2-keto-3-deoxygluconate <-> ADP + H+ + 2-Keto-3-deoxy-6-phosphogluconate | cytosol | 2.7.1.178, 2.7.1.45 | 508451_._5_._peg_._658 | -
ATP:(R)-glycerate 2-phosphotransferase | ATP + Glycerate <-> ADP + H+ + 2-Phospho-D-glycerate | cytosol | 2.7.1.-, 2.7.1.165, 2.7.1.31 | 508451_._5_._peg_._1697 | -
Deoxyribokinase | ADP + H+ + deoxyribose-5-phosphate <-> ATP + Thyminose | cytosol | 2.7.1.15 | 508451_._5_._peg_._1911 | -
ATP:D-Gluconate 6-phosphotransferase | ATP + GLCN <-> ADP + H+ + 6-Phospho-D-gluconate | cytosol | 2.7.1.12 | 508451_._5_._peg_._113 or 508451_._5_._peg_._113 | -
6-Phospho-D-gluconate:NADP+ 2-oxidoreductase (decarboxylating) | NADP + 6-Phospho-D-gluconate -> NADPH + CO2 + D-Ribulose5-phosphate | cytosol | 1.1.1.351, 1.1.1.44 | 508451_._5_._peg_._767 | -
D-Ribulose-5-phosphate 3-epimerase | D-Ribulose5-phosphate <-> D-Xylulose5-phosphate | cytosol | 5.1.3.1 | 508451_._5_._peg_._1668 or 508451_._5_._peg_._1774 | -
D-Xylulose 5-phosphate D-glyceraldehyde-3-phosphate-lyase (adding phosphate; acetyl-phosphate-forming) | Phosphate + D-Xylulose5-phosphate -> H2O + Glyceraldehyde3-phosphate + Acetylphosphate | cytosol | 4.1.2.22, 4.1.2.9 | 508451_._5_._peg_._1919 | -
Sedoheptulose-7-phosphate:D-glyceraldehyde-3-phosphate glycolaldehyde transferase | Glyceraldehyde3-phosphate + Sedoheptulose7-phosphate -> ribose-5-phosphate + D-Xylulose5-phosphate | cytosol | 2.2.1.1 | - | -
D-ribose-5-phosphate aldose-ketose-isomerase | D-Ribulose5-phosphate -> ribose-5-phosphate | cytosol | 5.3.1.6 | - | -
beta-D-Glucose-6-phosphate:NADP+ 1-oxoreductase | NADP + beta-D-Glucose 6-phosphate <-> NADPH + H+ + 6-phospho-D-glucono-1-5-lactone | cytosol | 1.1.1.49 | 508451_._5_._peg_._1322 | -
6-Phospho-D-glucono-1,5-lactone lactonohydrolase | H2O + 6-phospho-D-glucono-1-5-lactone -> H+ + 6-Phospho-D-gluconate | cytosol | 3.1.1.31 | 508451_._5_._peg_._401 | -

Subsystem: Pentose phosphate pathway